Lipids in an organism or community that the file does not name
Subsystem of SRR9206441.asm1 (Gibbons-Lab/2021_microbiome_course_data), a genome-scale metabolic model of an organism or community that the file does not name. It holds 4 reactions and 5 genes.
The model file names no subsystems; reactions are grouped by the subsystem or pathway that their identifiers have in BiGG, VMH, KEGG or MetaCyc, so a group may be only a fragment of its pathway.

1. Acyl CoA dehydrogenase  decanoyl CoA (ACOAD4_1), EC 1.3.99.3
   Decanoyl CoA + NAD+ ⇌ Trans-Dec-2-enoyl-CoA + H+ + NADH  (cytosol)
   Genes: k141_1878_4
   MetaNetX MNXR95312

2. Acyl CoA dehydrogenase  dodecanoyl CoA (ACOAD5_1)
   Dodecanoyl CoA n C120CoA + NAD+ ⇌ H+ + NADH + Trans Dodec 2 enoyl CoA  (cytosol)
   Genes: k141_1878_4
   MetaNetX MNXR95314

3. Acyl-CoA dehydrogenase (hexadecanoyl-CoA) (ACOAD7)
   NAD+ + Palmitoyl-CoA (n-C16:0CoA) ⇌ H+ + Trans-Hexadec-2-enoyl-CoA + NADH  (cytosol)
   Genes: k141_1878_4
   Rhea 46072, 46073; MetaNetX MNXR95316

4. B-ketoacyl synthetase (n-C14:0) (KAS2), EC 2.3.1.41
   Acetyl-CoA + 17 H+ + 6 Malonyl CoA + 12 NADPH → 6 CO2 + 7 CoA + 5 H2O + 12 NADP+ + Tetradecanoate (n-C14:0)  (cytosol)
   Genes: (k141_1291_1 and k141_1612_3 and k141_2646_4) or (k141_1291_1 and k141_1612_3 and k141_199_3 and k141_2646_4)
   MetaNetX MNXR100917